One subsystem of AGORA2 Escherichia coli KTE169, a genome-scale metabolic model of Escherichia coli KTE169, version 2.01: 4 reactions and 6 genes.

reaction | equation | compartment | EC | gene rule | PMID
Adenine Phosphoribosyltransferase | Adenine + 5-Phospho-alpha-D-ribose 1-diphosphate -> AMP + Diphosphate | cytosol | 2.4.2.7, 2.4.2.8 | A31M_RS18410 or WP_000127356.1 | -
Guanine Phosphoribosyltransferase | Guanine + 5-Phospho-alpha-D-ribose 1-diphosphate -> GMP + Diphosphate | cytosol | 2.4.2.22, 2.4.2.7, 2.4.2.8 | A31M_RS23230 or A31M_RS19285 | -
Hypoxanthine Phosphoribosyltransferase (Hypoxanthine) | Hypoxanthine + 5-Phospho-alpha-D-ribose 1-diphosphate -> IMP + Diphosphate | cytosol | 2.4.2.8 | A31M_RS23230 | -
uracil phosphoribosyltransferase | 5-Phospho-alpha-D-ribose 1-diphosphate + uracil -> Diphosphate + UMP | cytosol | 2.4.2.9 | (A31M_RS08150 or WP_001295473.1) and unknown gene | -

Genes: A31M_RS18410, WP_000127356.1, A31M_RS23230, A31M_RS19285, A31M_RS08150, WP_001295473.1

Subsystem: Nucleotide salvage pathway